De Novo Triacylglycerol Biosynthesis TG(16:0/22:0/24:0) (SMP0074184, PW075200)

Organism: Bos taurus
Category: Metabolic

Reactions
1. NADH + Dihydroxyacetone phosphate + Hydrogen Ion => NAD + Glycerol 3-phosphate; catalysed by Glycerol-3-phosphate dehydrogenase [NAD(+)], cytoplasmic (GPD1)
2. Palmityl-CoA + Glycerol 3-phosphate => Coenzyme A + LPA(16:0/0:0); catalysed by Dihydroxyacetone phosphate acyltransferase (GNPAT)
3. Transport: LPA(16:0/0:0) [Mitochondrial Outer Membrane] => LPA(16:0/0:0) [Endoplasmic Reticulum Membrane]
4. Docosanoyl-CoA + LPA(16:0/0:0) => Coenzyme A + PA(16:0/22:0); catalysed by 1-acyl-sn-glycerol-3-phosphate acyltransferase alpha (AGPAT1)
5. Water + PA(16:0/22:0) => DG(16:0/22:0/0:0) + Phosphate; catalysed by Lipin 1 (LPIN1)
6. Tetracosanoyl-CoA + DG(16:0/22:0/0:0) => Coenzyme A + TG(16:0/22:0/24:0); catalysed by Diacylglycerol O-acyltransferase 1 (DGAT1)

Linked pathways
Glycolysis via Dihydroxyacetone phosphate

Proteins
Glycerol-3-phosphate dehydrogenase [NAD(+)], cytoplasmic (GPD1, Q5EA88); Dihydroxyacetone phosphate acyltransferase (GNPAT, A4IF87); Lipin 1 (LPIN1, E1BPE8); Diacylglycerol O-acyltransferase 1 (DGAT1, Q8MK44); 1-acyl-sn-glycerol-3-phosphate acyltransferase alpha (AGPAT1, Q95JH2)

Metabolites
Coenzyme A; DG(16:0/22:0/0:0); Dihydroxyacetone phosphate; Docosanoyl-CoA; Glycerol 3-phosphate; Hydrogen Ion; LPA(16:0/0:0); NAD; NADH; PA(16:0/22:0); Palmityl-CoA; Phosphate; TG(16:0/22:0/24:0); Tetracosanoyl-CoA; Water

Summary
A triglyceride (TG, triacylglycerol, TAG, or triacylglyceride) is an ester derived from glycerol and three fatty acids. Triglycerides are the main constituents of body fat in humans and other animals, as well as vegetable fat. They are also present in the blood to enable the bidirectional transference of adipose fat and blood glucose from the liver, and are a major component of human skin oils (Wikipedia). De novo biosynthesis of triglycerides is also known as the phosphatidic acid pathway, and it is mainly associated with the liver and adipose tissue. All membrane-localized enzymes are coloured dark green in the image. First, dihydroxyacetone phosphate (or glycerone phosphate) from glycolysis is used by the cytosolic enzyme glycerol-3-phosphate dehydrogenase [NAD(+)] to synthesize sn-glycerol 3-phosphate. Second, the mitochondrial outer membrane enzyme glycerol-3-phosphate acyltransferase esterifies an acyl-group to the sn-1 position of sn-glycerol 3-phosphate to form 1-acyl-sn-glycerol 3-phosphate (lysophosphatidic acid or LPA). The next three steps are localized to the endoplasmic reticulum membrane. The enzyme 1-acyl-sn-glycerol-3-phosphate acyltransferase converts LPA into phosphatidic acid (1,2-diacyl-sn-glycerol 3-phosphate) by esterifying an acyl-group to the sn-2 position of the glycerol backbone. Next, magnesium-dependent phosphatidate phosphatase catalyzes the conversion of phosphatidic acid into diacylglycerol. Last, the enzyme diacylglycerol O-acyltransferase synthesizes triacylglycerol from diacylglycerol and a fatty acyl-CoA.